Valine, leucine and isoleucine degradation in Pseudomonas putida KT2440
Subsystem of P.put_malonate (SBGlab/introduccion_a_FLYCOP), a genome-scale metabolic model of Pseudomonas putida KT2440. It holds 10 reactions and 7 genes.
The model file names no subsystems; reactions are grouped by the subsystem or pathway that their identifiers have in BiGG, VMH, KEGG or MetaCyc, so a group may be only a fragment of its pathway.

- 3-Methylbut-2-enoyl-CoA + ATP + Bicarbonate -> 3-Methylglutaconyl-CoA + ADP + H+ + Phosphate in the cytosol. Methylcrotonoyl-CoA carboxylase (EC 6.4.1.4), encoded by PP_4065 and PP_4067.
- 3-Methylglutaconyl-CoA + H2O -> Hydroxymethylglutaryl CoA in the cytosol. Methylglutaconyl-CoA hydratase (EC 4.2.1.18), encoded by PP_4066.
- 4-Methyl-2-oxopentanoate + Coenzyme A + Nicotinamide adenine dinucleotide <-> CO2 + Isovaleryl-CoA + Nicotinamide adenine dinucleotide - reduced in the cytosol. 2-oxoisovalerate dehydrogenase (acylating; 4-methyl-2-oxopentaoate) (EC 1.2.1, 1.2.1.25), encoded by PP_4401 and PP_4402 and PP_4403 and PP_4404.
- 3-Methyl-2-oxobutanoate + Coenzyme A + Nicotinamide adenine dinucleotide -> CO2 + Isobutyryl-CoA + Nicotinamide adenine dinucleotide - reduced in the cytosol. 2-oxoisovalerate dehydrogenase (acylating; 3-methyl-2-oxobutanoate) (EC 1.2.1.25), encoded by PP_4401 and PP_4402 and PP_4403 and PP_4404.
- (S)-3-Methyl-2-oxopentanoate + Coenzyme A + Nicotinamide adenine dinucleotide -> 2-Methylbutanoyl-CoA + CO2 + Nicotinamide adenine dinucleotide - reduced in the cytosol. 2-oxoisovalerate dehydrogenase (acylating; 3-methyl-2-oxopentanoate) (EC 1.2.1, 1.2.1.25), encoded by PP_4401 and PP_4402 and PP_4403 and PP_4404.
- 2-Methylbutanoyl-CoA + Flavin adenine dinucleotide oxidized -> Trans-2-Methylbut-2-enoyl-CoA + Flavin adenine dinucleotide reduced in the cytosol. 2-oxoisovalerate dehydrogenase (acylating; 3-methyl-2-oxopentanoate) (EC 1.3.99.3), no gene assigned.
- Trans-2-Methylbut-2-enoyl-CoA + H2O -> (S)-3-Hydroxy-2-methylbutyryl-CoA in the cytosol. 2 Methylprop 2 enoyl CoA  2 Methylbut 2 enoyl CoA (EC 4.2.1.17), no gene assigned.
- (S)-3-Hydroxy-2-methylbutyryl-CoA + Nicotinamide adenine dinucleotide <-> 2-Methyl-3-acetoacetyl-CoA + H+ + Nicotinamide adenine dinucleotide - reduced in the cytosol. 3 hydroxyacyl CoA dehydrogenase  2 Methylacetoacetyl CoA (EC 1.1.1.178, 1.1.1.35), no gene assigned.
- 2-Methyl-3-acetoacetyl-CoA + Coenzyme A -> Acetyl-CoA + Propanoyl-CoA in the cytosol. 2-Methylacetyl-CoA thiolase (EC 2.3.1.16, 2.3.1.9), no gene assigned.
- 2-Methylprop-2-enoyl-CoA + H2O -> (S)-3-Hydroxyisobutyryl-CoA in the cytosol. 3-hydroxyacyl-CoA dehydratase (3-hydroxyisobutyryl-CoA) (mitochondria) (EC 4.2.1.17), no gene assigned.

Genes: PP_4065, PP_4067, PP_4066, PP_4401, PP_4402, PP_4403, PP_4404